Fatty acid metabolism - Sphingomicrobium maritimum
KEGG pathway smat01212
Organism: Sphingomicrobium maritimum (Prokaryotes > Bacteria > Alphaproteobacteria > Sphingomicrobium)
Projected from a reference pathway through KEGG orthologs, so not all of it need apply to this organism.
Only part of this genome's gene assignments is listed here.
Class: Pathway map

[Fatty acid biosynthesis, elongation (module M00083, complete in this genome)]
Step 1: Acetyl-[acyl-carrier protein] + Malonyl-[acyl-carrier protein] => Acetoacetyl-[acp]. Acetyl-[acyl-carrier protein] + Malonyl-[acyl-carrier protein] <=> Acetoacetyl-[acp] + CO2 + Acyl-carrier protein (R04355, EC 2.3.1.179). Catalysed by 3-oxoacyl-[acyl-carrier-protein] synthase II: fabF (WJT74_02735).
Step 2: Acetoacetyl-[acp] => (3R)-3-Hydroxybutanoyl-[acyl-carrier protein]. (3R)-3-Hydroxybutanoyl-[acyl-carrier protein] + NADP+ <=> Acetoacetyl-[acp] + NADPH + H+ (R04533, EC 1.1.1.100). Catalysed by 3-oxoacyl-[acyl-carrier protein] reductase: fabG (WJT74_06780).
Step 3: (3R)-3-Hydroxybutanoyl-[acyl-carrier protein] => But-2-enoyl-[acyl-carrier protein]. (3R)-3-Hydroxybutanoyl-[acyl-carrier protein] <=> But-2-enoyl-[acyl-carrier protein] + H2O (R04428, EC 4.2.1.59). Catalysed by 3-hydroxyacyl-[acyl-carrier-protein] dehydratase: fabZ (WJT74_04915).
Step 4: But-2-enoyl-[acyl-carrier protein] => Butyryl-[acp]. Butyryl-[acp] + NAD+ <=> But-2-enoyl-[acyl-carrier protein] + NADH + H+ (R04429, EC 1.3.1.9). Catalysed by enoyl-[acyl-carrier protein] reductase I: fabI (WJT74_00565). Alternatively: Butyryl-[acp] + NADP+ <=> But-2-enoyl-[acyl-carrier protein] + NADPH + H+ (R04430, EC 1.3.1.10). Catalysed by enoyl-[acyl-carrier protein] reductase I: fabI.
Step 5: Butyryl-[acp] + Malonyl-[acyl-carrier protein] => 3-Oxohexanoyl-[acp]. Butyryl-[acp] + Malonyl-[acyl-carrier protein] <=> 3-Oxohexanoyl-[acp] + CO2 + Acyl-carrier protein (R04952, EC 2.3.1.179). Catalysed by 3-oxoacyl-[acyl-carrier-protein] synthase II: fabF.
Step 6: 3-Oxohexanoyl-[acp] => (3R)-3-Hydroxyhexanoyl-[acyl-carrier protein]. (3R)-3-Hydroxyhexanoyl-[acyl-carrier protein] + NADP+ <=> 3-Oxohexanoyl-[acp] + NADPH + H+ (R04953, EC 1.1.1.100). Catalysed by 3-oxoacyl-[acyl-carrier protein] reductase: fabG.
Step 7: (3R)-3-Hydroxyhexanoyl-[acyl-carrier protein] => trans-Hex-2-enoyl-[acp]. (3R)-3-Hydroxyhexanoyl-[acyl-carrier protein] <=> trans-Hex-2-enoyl-[acp] + H2O (R04954, EC 4.2.1.59). Catalysed by 3-hydroxyacyl-[acyl-carrier-protein] dehydratase: fabZ.
Step 8: trans-Hex-2-enoyl-[acp] => Hexanoyl-[acp]. Hexanoyl-[acp] + NAD+ <=> trans-Hex-2-enoyl-[acp] + NADH + H+ (R04955, EC 1.3.1.9). Catalysed by enoyl-[acyl-carrier protein] reductase I: fabI. Alternatively: Hexanoyl-[acp] + NADP+ <=> trans-Hex-2-enoyl-[acp] + NADPH + H+ (R04956, EC 1.3.1.10). Catalysed by enoyl-[acyl-carrier protein] reductase I: fabI.
Step 9: Hexanoyl-[acp] + Malonyl-[acyl-carrier protein] => 3-Oxooctanoyl-[acp]. Hexanoyl-[acp] + Malonyl-[acyl-carrier protein] <=> 3-Oxooctanoyl-[acp] + CO2 + Acyl-carrier protein (R04957, EC 2.3.1.179). Catalysed by 3-oxoacyl-[acyl-carrier-protein] synthase II: fabF.
Step 10: 3-Oxooctanoyl-[acp] => (3R)-3-Hydroxyoctanoyl-[acyl-carrier protein]. (3R)-3-Hydroxyoctanoyl-[acyl-carrier protein] + NADP+ <=> 3-Oxooctanoyl-[acp] + NADPH + H+ (R04536, EC 1.1.1.100). Catalysed by 3-oxoacyl-[acyl-carrier protein] reductase: fabG.
Step 11: (3R)-3-Hydroxyoctanoyl-[acyl-carrier protein] => trans-Oct-2-enoyl-[acp]. (3R)-3-Hydroxyoctanoyl-[acyl-carrier protein] <=> trans-Oct-2-enoyl-[acp] + H2O (R04537, EC 4.2.1.59). Catalysed by 3-hydroxyacyl-[acyl-carrier-protein] dehydratase: fabZ.
Step 12: trans-Oct-2-enoyl-[acp] => Octanoyl-[acp]. Octanoyl-[acp] + NAD+ <=> trans-Oct-2-enoyl-[acp] + NADH + H+ (R04958, EC 1.3.1.9). Catalysed by enoyl-[acyl-carrier protein] reductase I: fabI. Alternatively: Octanoyl-[acp] + NADP+ <=> trans-Oct-2-enoyl-[acp] + NADPH + H+ (R04959, EC 1.3.1.10). Catalysed by enoyl-[acyl-carrier protein] reductase I: fabI.
Step 13: Octanoyl-[acp] + Malonyl-[acyl-carrier protein] => 3-Oxodecanoyl-[acp]. Octanoyl-[acp] + Malonyl-[acyl-carrier protein] <=> 3-Oxodecanoyl-[acp] + CO2 + Acyl-carrier protein (R04960, EC 2.3.1.179). Catalysed by 3-oxoacyl-[acyl-carrier-protein] synthase II: fabF.
Step 14: 3-Oxodecanoyl-[acp] => (3R)-3-Hydroxydecanoyl-[acyl-carrier protein]. (3R)-3-Hydroxydecanoyl-[acyl-carrier protein] + NADP+ <=> 3-Oxodecanoyl-[acp] + NADPH (R04534, EC 1.1.1.100). Catalysed by 3-oxoacyl-[acyl-carrier protein] reductase: fabG.
Step 15: (3R)-3-Hydroxydecanoyl-[acyl-carrier protein] => trans-Dec-2-enoyl-[acp]. (3R)-3-Hydroxydecanoyl-[acyl-carrier protein] <=> trans-Dec-2-enoyl-[acp] + H2O (R04535, EC 4.2.1.59). Catalysed by 3-hydroxyacyl-[acyl-carrier-protein] dehydratase: fabZ.
Step 16: trans-Dec-2-enoyl-[acp] => Decanoyl-[acp]. Decanoyl-[acp] + NAD+ <=> trans-Dec-2-enoyl-[acp] + NADH + H+ (R04961, EC 1.3.1.9). Catalysed by enoyl-[acyl-carrier protein] reductase I: fabI. Alternatively: Decanoyl-[acp] + NADP+ <=> trans-Dec-2-enoyl-[acp] + NADPH + H+ (R04962, EC 1.3.1.10). Catalysed by enoyl-[acyl-carrier protein] reductase I: fabI.
Step 17: Decanoyl-[acp] + Malonyl-[acyl-carrier protein] => 3-Oxododecanoyl-[acp]. Decanoyl-[acp] + Malonyl-[acyl-carrier protein] <=> 3-Oxododecanoyl-[acp] + CO2 + Acyl-carrier protein (R04963, EC 2.3.1.179). Catalysed by 3-oxoacyl-[acyl-carrier-protein] synthase II: fabF.
Step 18: 3-Oxododecanoyl-[acp] => (3R)-3-Hydroxydodecanoyl-[acyl-carrier protein]. (3R)-3-Hydroxydodecanoyl-[acyl-carrier protein] + NADP+ <=> 3-Oxododecanoyl-[acp] + NADPH + H+ (R04964, EC 1.1.1.100). Catalysed by 3-oxoacyl-[acyl-carrier protein] reductase: fabG.
Step 19: (3R)-3-Hydroxydodecanoyl-[acyl-carrier protein] => trans-Dodec-2-enoyl-[acp]. (3R)-3-Hydroxydodecanoyl-[acyl-carrier protein] <=> trans-Dodec-2-enoyl-[acp] + H2O (R04965, EC 4.2.1.59). Catalysed by 3-hydroxyacyl-[acyl-carrier-protein] dehydratase: fabZ.
Step 20: trans-Dodec-2-enoyl-[acp] => Dodecanoyl-[acyl-carrier protein]. Dodecanoyl-[acyl-carrier protein] + NAD+ <=> trans-Dodec-2-enoyl-[acp] + NADH + H+ (R04724, EC 1.3.1.9). Catalysed by enoyl-[acyl-carrier protein] reductase I: fabI. Alternatively: Dodecanoyl-[acyl-carrier protein] + NADP+ <=> trans-Dodec-2-enoyl-[acp] + NADPH + H+ (R04725, EC 1.3.1.10). Catalysed by enoyl-[acyl-carrier protein] reductase I: fabI.
Step 21: Dodecanoyl-[acyl-carrier protein] + Malonyl-[acyl-carrier protein] => 3-Oxotetradecanoyl-[acp]. Dodecanoyl-[acyl-carrier protein] + Malonyl-[acyl-carrier protein] <=> 3-Oxotetradecanoyl-[acp] + CO2 + Acyl-carrier protein (R04726, EC 2.3.1.179). Catalysed by 3-oxoacyl-[acyl-carrier-protein] synthase II: fabF.
Step 22: 3-Oxotetradecanoyl-[acp] => (3R)-3-Hydroxytetradecanoyl-[acyl-carrier protein]. (3R)-3-Hydroxytetradecanoyl-[acyl-carrier protein] + NADP+ <=> 3-Oxotetradecanoyl-[acp] + NADPH + H+ (R04566, EC 1.1.1.100). Catalysed by 3-oxoacyl-[acyl-carrier protein] reductase: fabG.
Step 23: (3R)-3-Hydroxytetradecanoyl-[acyl-carrier protein] => trans-Tetradec-2-enoyl-[acp]. (3R)-3-Hydroxytetradecanoyl-[acyl-carrier protein] <=> trans-Tetradec-2-enoyl-[acp] + H2O (R04568, EC 4.2.1.59). Catalysed by 3-hydroxyacyl-[acyl-carrier-protein] dehydratase: fabZ.
Step 24: trans-Tetradec-2-enoyl-[acp] => Tetradecanoyl-[acp]. Tetradecanoyl-[acp] + NAD+ <=> trans-Tetradec-2-enoyl-[acp] + NADH + H+ (R04966, EC 1.3.1.9). Catalysed by enoyl-[acyl-carrier protein] reductase I: fabI. Alternatively: Tetradecanoyl-[acp] + NADP+ <=> trans-Tetradec-2-enoyl-[acp] + NADPH + H+ (R04967, EC 1.3.1.10). Catalysed by enoyl-[acyl-carrier protein] reductase I: fabI.
Step 25: Tetradecanoyl-[acp] + Malonyl-[acyl-carrier protein] => 3-Oxohexadecanoyl-[acp]. Tetradecanoyl-[acp] + Malonyl-[acyl-carrier protein] <=> 3-Oxohexadecanoyl-[acp] + CO2 + Acyl-carrier protein (R04968, EC 2.3.1.179). Catalysed by 3-oxoacyl-[acyl-carrier-protein] synthase II: fabF.
Step 26: 3-Oxohexadecanoyl-[acp] => (3R)-3-Hydroxypalmitoyl-[acyl-carrier protein]. (3R)-3-Hydroxypalmitoyl-[acyl-carrier protein] + NADP+ <=> 3-Oxohexadecanoyl-[acp] + NADPH + H+ (R04543, EC 1.1.1.100). Catalysed by 3-oxoacyl-[acyl-carrier protein] reductase: fabG.
Step 27: (3R)-3-Hydroxypalmitoyl-[acyl-carrier protein] => trans-Hexadec-2-enoyl-[acp]. (3R)-3-Hydroxypalmitoyl-[acyl-carrier protein] <=> trans-Hexadec-2-enoyl-[acp] + H2O (R04544, EC 4.2.1.59). Catalysed by 3-hydroxyacyl-[acyl-carrier-protein] dehydratase: fabZ.
Step 28: trans-Hexadec-2-enoyl-[acp] => Hexadecanoyl-[acp]. Hexadecanoyl-[acp] + NAD+ <=> trans-Hexadec-2-enoyl-[acp] + NADH + H+ (R04969, EC 1.3.1.9). Catalysed by enoyl-[acyl-carrier protein] reductase I: fabI. Alternatively: Hexadecanoyl-[acp] + NADP+ <=> trans-Hexadec-2-enoyl-[acp] + NADPH + H+ (R04970, EC 1.3.1.10). Catalysed by enoyl-[acyl-carrier protein] reductase I: fabI.

[Further reactions]
* (S)-3-Hydroxyhexadecanoyl-CoA <=> 3-Oxopalmitoyl-CoA. (S)-3-Hydroxyhexadecanoyl-CoA + NAD+ <=> 3-Oxopalmitoyl-CoA + NADH + H+ (R04737, EC 1.1.1.35). Catalysed by 3-hydroxyacyl-CoA dehydrogenase: WJT74_07795.
* (S)-3-Hydroxytetradecanoyl-CoA <=> 3-Oxotetradecanoyl-CoA. (S)-3-Hydroxytetradecanoyl-CoA + NAD+ <=> 3-Oxotetradecanoyl-CoA + NADH (R04739, EC 1.1.1.35). Catalysed by 3-hydroxyacyl-CoA dehydrogenase: WJT74_07795.
* (S)-3-Hydroxydodecanoyl-CoA <=> 3-Oxododecanoyl-CoA. (S)-3-Hydroxydodecanoyl-CoA + NAD+ <=> 3-Oxododecanoyl-CoA + NADH + H+ (R04741, EC 1.1.1.35). Catalysed by 3-hydroxyacyl-CoA dehydrogenase: WJT74_07795.
* (S)-Hydroxydecanoyl-CoA <=> 3-Oxodecanoyl-CoA. (S)-Hydroxydecanoyl-CoA + NAD+ <=> 3-Oxodecanoyl-CoA + NADH + H+ (R04743, EC 1.1.1.35). Catalysed by 3-hydroxyacyl-CoA dehydrogenase: WJT74_07795.
* (S)-3-Hydroxyoctanoyl-CoA <=> 3-Oxooctanoyl-CoA. (S)-3-Hydroxyoctanoyl-CoA + NAD+ <=> 3-Oxooctanoyl-CoA + NADH + H+ (R04745, EC 1.1.1.35). Catalysed by 3-hydroxyacyl-CoA dehydrogenase: WJT74_07795.
* (S)-Hydroxyhexanoyl-CoA <=> 3-Oxohexanoyl-CoA. (S)-Hydroxyhexanoyl-CoA + NAD+ <=> 3-Oxohexanoyl-CoA + NADH + H+ (R04748, EC 1.1.1.35). Catalysed by 3-hydroxyacyl-CoA dehydrogenase: WJT74_07795.
* (S)-3-Hydroxybutanoyl-CoA <=> Acetoacetyl-CoA. (S)-3-Hydroxybutanoyl-CoA + NAD+ <=> Acetoacetyl-CoA + NADH + H+ (R01975, EC 1.1.1.35). Catalysed by 3-hydroxyacyl-CoA dehydrogenase: WJT74_07795.
* Acetyl-CoA => Malonyl-CoA. ATP + Acetyl-CoA + HCO3- <=> ADP + Orthophosphate + Malonyl-CoA (R00742, EC 6.4.1.2). Catalysed by acetyl-CoA carboxylase, biotin carboxylase subunit: accC (WJT74_07460); acetyl-CoA carboxylase carboxyl transferase subunit beta: accD (WJT74_07125); acetyl-CoA carboxylase biotin carboxyl carrier protein: accB (WJT74_07455).
* Malonyl-CoA => Malonyl-[acyl-carrier protein]. Malonyl-CoA + Acyl-carrier protein <=> CoA + Malonyl-[acyl-carrier protein] (R01626, EC 2.3.1.39). Catalysed by [acyl-carrier-protein] S-malonyltransferase: fabD (WJT74_06785).
* Hexadecanoic acid => Palmitoyl-CoA. ATP + Hexadecanoic acid + CoA <=> AMP + Palmitoyl-CoA + Diphosphate (R01280, EC 6.2.1.3). Catalysed by long-chain-fatty-acid---CoA ligase: WJT74_10155.
* Hexadecanoyl-[acp] => 3-Oxostearoyl-[acp]. Hexadecanoyl-[acp] + Malonyl-[acyl-carrier protein] <=> 3-Oxostearoyl-[acp] + Acyl-carrier protein + CO2 (R07762, EC 2.3.1.179). Catalysed by 3-oxoacyl-[acyl-carrier-protein] synthase II: fabF.
* 3-Oxostearoyl-[acp] => (3R)-3-Hydroxyoctadecanoyl-[acyl-carrier protein]. 3-Oxostearoyl-[acp] + NADPH + H+ <=> (3R)-3-Hydroxyoctadecanoyl-[acyl-carrier protein] + NADP+ (R07763, EC 1.1.1.100). Catalysed by 3-oxoacyl-[acyl-carrier protein] reductase: fabG.
* (3R)-3-Hydroxyoctadecanoyl-[acyl-carrier protein] => (2E)-Octadecenoyl-[acp]. (3R)-3-Hydroxyoctadecanoyl-[acyl-carrier protein] <=> (2E)-Octadecenoyl-[acp] + H2O (R07764, EC 2.3.1.-, 4.2.1.-). Catalysed by 3-hydroxyacyl-[acyl-carrier-protein] dehydratase: fabZ.
* (2E)-Octadecenoyl-[acp] => Octadecanoyl-[acyl-carrier protein]. (2E)-Octadecenoyl-[acp] + NADH + H+ <=> Octadecanoyl-[acyl-carrier protein] + NAD+ (R07765, EC 1.3.1.9). Catalysed by enoyl-[acyl-carrier protein] reductase I: fabI.

[Modules complete in this genome]
* beta-Oxidation, acyl-CoA synthesis (M00086)
* Fatty acid biosynthesis, elongation (M00083)
* beta-Oxidation (M00087)
